SyntrophocurvumAlkaliphilum.mdl (vicru93/Community-scale-metabolic-modelling-in-AD): Pantothenate and CoA biosynthesis
Organism: an organism or community that the file does not name
13 reactions and 16 genes.
The model file names no subsystems; reactions are grouped by the subsystem or pathway that their identifiers have in BiGG, VMH, KEGG or MetaCyc, so a group may be only a fragment of its pathway.

1. CoA:apo-[acyl-carrier-protein] pantetheinephosphotransferase, EC 2.7.8.7, 2.7.8.-
   CoA + apo-ACP ⇌ Adenosine 3-5-bisphosphate + ACP  (cytosol)
   Genes: REF_Candidatus_Syntrophocurvum_alkaliphilum_rast.CDS.145 and REF_Candidatus_Syntrophocurvum_alkaliphilum_rast.CDS.145_mRNA

2. ATP:pantothenate 4'-phosphotransferase, EC 2.7.1.33
   ATP + PAN → ADP + H+ + 4-phosphopantothenate  (cytosol)
   Genes: REF_Candidatus_Syntrophocurvum_alkaliphilum_rast.CDS.1912_mRNA and REF_Candidatus_Syntrophocurvum_alkaliphilum_rast.CDS.1912

3. (R)-4'-Phosphopantothenate:L-cysteine ligase, EC 6.3.2.5
   CTP + L-Cysteine + 4-phosphopantothenate → PPi + CMP + 2 H+ + (R)-4'-Phosphopantothenoyl-L-cysteine  (cytosol)
   Genes: REF_Candidatus_Syntrophocurvum_alkaliphilum_rast.CDS.1031

4. N-[(R)-4'-Phosphopantothenoyl]-L-cysteine carboxy-lyase, EC 4.1.1.36
   H+ + (R)-4'-Phosphopantothenoyl-L-cysteine → CO2 + Phosphopantetheine  (cytosol)
   Genes: REF_Candidatus_Syntrophocurvum_alkaliphilum_rast.CDS.1031

5. ATP:pantetheine-4'-phosphate adenylyltransferase, EC 2.7.7.3
   ATP + Phosphopantetheine → PPi + Dephospho-CoA  (cytosol)
   Genes: REF_Candidatus_Syntrophocurvum_alkaliphilum_rast.CDS.473_mRNA and REF_Candidatus_Syntrophocurvum_alkaliphilum_rast.CDS.473

6. ATP:dephospho-CoA 3'-phosphotransferase, EC 2.7.1.24
   ATP + Dephospho-CoA → ADP + CoA + H+  (cytosol)
   Genes: REF_Candidatus_Syntrophocurvum_alkaliphilum_rast.CDS.1589 and REF_Candidatus_Syntrophocurvum_alkaliphilum_rast.CDS.1589_mRNA

7. (R)-4'-Phosphopantothenate:L-cysteine ligase, EC 6.3.2.51, 6.3.2.5
   ATP + L-Cysteine + 4-phosphopantothenate → PPi + AMP + 2 H+ + (R)-4'-Phosphopantothenoyl-L-cysteine  (cytosol)
   Genes: REF_Candidatus_Syntrophocurvum_alkaliphilum_rast.CDS.1031

8. ATP:pantothenate 4'-phosphotransferase, EC 2.7.1.33
   ATP + N-Pantothenoylcysteine → ADP + H+ + (R)-4'-Phosphopantothenoyl-L-cysteine  (cytosol)
   Genes: REF_Candidatus_Syntrophocurvum_alkaliphilum_rast.CDS.1912_mRNA and REF_Candidatus_Syntrophocurvum_alkaliphilum_rast.CDS.1912

9. (R)-Pantoate:NADP+ 2-oxidoreductase, EC 1.1.1.169
   NADP + Pantoate ⇌ NADPH + H+ + 2-Dehydropantoate  (cytosol)
   Genes: REF_Candidatus_Syntrophocurvum_alkaliphilum_rast.CDS.878_mRNA and REF_Candidatus_Syntrophocurvum_alkaliphilum_rast.CDS.878

10. 5,10-Methylenetetrahydrofolate:3-methyl-2-oxobutanoate hydroxymethyltransferase, EC 2.1.2.11
   H2O + 3-Methyl-2-oxobutanoate + 5-10-Methylenetetrahydrofolate ⇌ Tetrahydrofolate + 2-Dehydropantoate  (cytosol)
   Genes: REF_Candidatus_Syntrophocurvum_alkaliphilum_rast.CDS.1920 and REF_Candidatus_Syntrophocurvum_alkaliphilum_rast.CDS.1920_mRNA

11. ATP:pantothenate 4'-phosphotransferase, EC 2.7.1.34, 2.7.1.33
   ATP + Pantetheine → ADP + H+ + Phosphopantetheine  (cytosol)
   Genes: REF_Candidatus_Syntrophocurvum_alkaliphilum_rast.CDS.1912_mRNA and REF_Candidatus_Syntrophocurvum_alkaliphilum_rast.CDS.1912

12. 2,3-Dihydroxy-3-methylbutanoate:NADP+ oxidoreductase (isomerizing), EC 1.1.1.86
   NADPH + H+ + ALCTT ⇌ NADP + 2,3-Dihydroxy-isovalerate  (cytosol)
   Genes: REF_Candidatus_Syntrophocurvum_alkaliphilum_rast.CDS.2255

13. 2,3-Dihydroxy-3-methylbutanoate hydro-lyase, EC 4.2.1.9
   2,3-Dihydroxy-isovalerate → H2O + 3-Methyl-2-oxobutanoate  (cytosol)
   Genes: REF_Candidatus_Syntrophocurvum_alkaliphilum_rast.CDS.2252_mRNA and REF_Candidatus_Syntrophocurvum_alkaliphilum_rast.CDS.2252